One subsystem of R_intestinalis_L182 (cumbof/muODE), a genome-scale metabolic model of an organism or community that the file does not name: 3 reactions and 3 genes.

1. malonyl-CoA carboxy-lyase (acetyl-CoA-forming), EC 4.1.1.9
   H+ + Malonyl-CoA → CO2 + Acetyl-CoA  (cytosol)
   Genes: LR027880_1_313

2. Methylmalonyl-CoA carboxy-lyase, EC 4.1.1.9
   Methylmalonyl-CoA → CO2 + Propionyl-CoA  (cytosol)
   Genes: (LR027880_1_2070 and LR027880_1_2073) or LR027880_1_313

3. methylmalonyl-CoA carboxy-lyase, EC 4.1.1.9
   H+ + L-methylmalonyl-CoA → CO2 + Propionyl-CoA  (cytosol)
   Genes: (LR027880_1_2070 and LR027880_1_2073) or LR027880_1_313

Genes: LR027880_1_313, LR027880_1_2070, LR027880_1_2073

Subsystem: curacin A biosynthesis